One subsystem of AUG15_reduced_model_CF_ZeLa_P6_Bio144 (LewisLabUCSD/iCHO3K), a genome-scale metabolic model of an organism or community that the file does not name: 34 reactions and 27 genes.

- atp c10h12n5o13p3 [cytosol] + amp c10h12n5o7p [peroxisome] <=> amp c10h12n5o7p [cytosol] + atp c10h12n5o13p3 [peroxisome]. ATP/AMP transport, peroxisomal, encoded by Slc25a17.
- h2o + amp c10h12n5o7p => phosphate + adenosine in the mitochondrion. Adenosine 5-monophosphate phosphohydrolase (mitochondrial) (EC 3.1.3.5), encoded by Nt5c2 or Nt5c1a or Nt5c3a or Nt5c or Nt5e or Nt5c1b or Nt5m.
- H+ + h2o + adenosine => ammonium + inosine in the cytosol. Adenosine deaminase (EC 3.5.4.4), encoded by Ada.
- phosphate + inosine <=> alpha-d-ribose 1-phosphate + hypoxanthine in the cytosol. purine-nucleoside phosphorylase (Inosine) (EC 2.4.2.1, 2.4.2.15), encoded by Pnp.
- phosphate + deoxyinosine <=> 2-deoxy-d-ribose 1-phosphate + hypoxanthine in the cytosol. purine-nucleoside phosphorylase (Deoxyinosine) (EC 2.4.2.1, 2.4.2.4), encoded by Pnp.
- phosphate + deoxyadenosine <=> adenine + 2-deoxy-d-ribose 1-phosphate in the cytosol. purine-nucleoside phosphorylase (Deoxyadenosine) (EC 2.4.2.1), encoded by Pnp.
- phosphate + deoxyguanosine <=> 2-deoxy-d-ribose 1-phosphate + guanine in the cytosol. purine-nucleoside phosphorylase (Deoxyguanosine) (EC 2.4.2.1, 2.4.2.4), encoded by Pnp.
- phosphate + guanosine <=> alpha-d-ribose 1-phosphate + guanine in the cytosol. purine-nucleoside phosphorylase (Guanosine) (EC 2.4.2.1, 2.4.2.15), encoded by Pnp.
- h2o + o2 + hypoxanthine => hydrogen peroxide + xanthine in the cytosol. xanthine oxidase (hypoxanthine) (EC 1.17.3.2), encoded by Xdh.
- h2o + NAD+ + xanthine => H+ + NADH + urate c5h4n4o3 in the cytosol. xanthine dehydrogenase (EC 1.17.1.4), encoded by Xdh.
- h2o + o2 + xanthine => hydrogen peroxide + urate c5h4n4o3 in the cytosol. xanthine  oxidase (EC 1.17.3.2), encoded by Xdh.
- H+ + h2o + adenosine => ammonium + inosine in the extracellular space. Adenosine deaminase, extracellular (EC 3.5.4.4), encoded by Ada.
- h2o + l-glutamine + 5-phospho-alpha-d-ribose 1-diphosphate => diphosphate + l-glutamate(1-) + 5-phospho-beta-d-ribosylamine in the cytosol. glutamine phosphoribosyldiphosphate amidotransferase (EC 2.4.2.14), encoded by Ppat.
- atp c10h12n5o13p3 + glycine + 5-phospho-beta-d-ribosylamine => H+ + phosphate + adp c10h12n5o10p2 + n1-(5-phospho-d-ribosyl)glycinamide in the cytosol. phosphoribosylglycinamide synthase (EC 6.3.4.13), encoded by Gart.
- 10-formyltetrahydrofolate + n1-(5-phospho-d-ribosyl)glycinamide => H+ + 5,6,7,8-tetrahydrofolate + n2-formyl-n1-(5-phospho-d-ribosyl)glycinamide in the cytosol. phosphoribosylglycinamide formyltransferase (EC 2.1.2.2), encoded by Gart.
- atp c10h12n5o13p3 + h2o + l-glutamine + n2-formyl-n1-(5-phospho-d-ribosyl)glycinamide => H+ + l-glutamate(1-) + phosphate + adp c10h12n5o10p2 + 2-(formamido)-n1-(5-phospho-d-ribosyl)acetamidine in the cytosol. phosphoribosylformylglycinamidine synthase (EC 6.3.5.3), encoded by Pfas.
- atp c10h12n5o13p3 + 2-(formamido)-n1-(5-phospho-d-ribosyl)acetamidine => 2 H+ + phosphate + adp c10h12n5o10p2 + 5-amino-1-(5-phospho-d-ribosyl)imidazole in the cytosol. 2-(Formamido)-N1-(5-phosphoribosyl)acetamidine cyclo-ligase (ADP-forming) Purine metabolism EC:6.3.3.1, encoded by Gart.
- co2 + 5-amino-1-(5-phospho-d-ribosyl)imidazole <=> H+ + 5-amino-1-(5-phospho-d-ribosyl)imidazole-4-carboxylate in the cytosol. phosphoribosylaminoimidazole carboxylase (EC 4.1.1.21), encoded by Paics.
- l-aspartate(1-) + atp c10h12n5o13p3 + 5-amino-1-(5-phospho-d-ribosyl)imidazole-4-carboxylate <=> H+ + phosphate + adp c10h12n5o10p2 + (s)-2-[5-amino-1-(5-phospho-d-ribosyl)imidazole-4-carboxamido]succinate in the cytosol. phosphoribosylaminoimidazolesuccinocarboxamide synthase, encoded by Paics.
- (s)-2-[5-amino-1-(5-phospho-d-ribosyl)imidazole-4-carboxamido]succinate => fumarate + 5-amino-1-(5-phospho-d-ribosyl)imidazole-4-carboxamide in the cytosol. adenylosuccinate lyase, encoded by Adsl.
- 5-amino-1-(5-phospho-d-ribosyl)imidazole-4-carboxamide + 10-formyltetrahydrofolate <=> 5,6,7,8-tetrahydrofolate + 5-formamido-1-(5-phospho-d-ribosyl)imidazole-4-carboxamide in the cytosol. phosphoribosylaminoimidazolecarboxamide formyltransferase (EC 2.1.2.3), encoded by Atic.
- 5-formamido-1-(5-phospho-d-ribosyl)imidazole-4-carboxamide => h2o + imp c10h11n4o8p in the cytosol. IMP cyclohydrolase (EC 2.1.2.3, 3.5.4.10), encoded by Atic.
- h2o + imp c10h11n4o8p => phosphate + inosine in the cytosol. 5'-nucleotidase (IMP) (EC 3.1.3.5, 3.1.3.99), encoded by Nt5c2 or Nt5c1b or Nt5c1a or Nt5c3a or Nt5e.
- h2o + damp(2-) => phosphate + 2-deoxyadenosine in the lysosome. 5'-nucleotidase (dAMP), lysosome (EC 3.1.3.5, 3.1.3.89), encoded by Acp2 or Acp3 or Acp6 or Acp5.
- h2o + amp c10h12n5o7p => phosphate + adenosine in the lysosome. 5'-nucleotidase (AMP), lysosome (EC 3.1.3.5), encoded by Acp2 or Acp3 or Acp6 or Acp5.
- h2o + DGMP => phosphate + deoxyguanosine in the lysosome. 5'-nucleotidase (dGMP), lysosomal (EC 3.1.3.5, 3.1.3.89), encoded by Acp2 or Acp3 or Acp6 or Acp5.
- h2o + gmp c10h12n5o8p => phosphate + guanosine in the lysosome. 5'-nucleotidase (GMP), lysosome (EC 3.1.3.5), encoded by Acp2 or Acp3 or Acp6 or Acp5.
- h2o + diphosphate => H+ + 2 phosphate in the peroxisome. Pyrophosphate phosphohydrolase EC:3.6.1.1, encoded by Ppa1 or Lhpp or LOC100756805.
- diphosphate + amp c10h12n5o7p <=> adenine + 5-phospho-alpha-d-ribose 1-diphosphate in the extracellular space. AMP:pyrophosphate phosphoribosyltransferase Purine metabolism EC:2.4.2.7 (EC 2.4.2.8), encoded by Hprt1 and Aprt.
- h2o + gtp c10h12n5o14p3 => H+ + diphosphate + gmp c10h12n5o8p in the cytosol. Guanosine 5-triphosphate pyrophosphohydrolase Purine metabolism EC:3.6.1.19, encoded by Itpa.
- h2o + o2 + hypoxanthine => hydrogen peroxide + xanthine in the peroxisome. xanthine oxidase (EC 1.17.3.2), encoded by Xdh.
- h2o + NAD+ + xanthine => H+ + NADH + urate c5h4n4o3 in the peroxisome. xanthine dehydrogenase, peroxisomal (EC 1.17.1.4), encoded by Xdh.
- h2o + o2 + xanthine => hydrogen peroxide + urate c5h4n4o3 in the peroxisome. xanthine oxidase,peroxisomal (EC 1.17.3.2), encoded by Xdh.
- atp c10h12n5o13p3 [cytosol] + ADP [lysosome] => adp c10h12n5o10p2 [cytosol] + ATP [lysosome]. Postulated Transport Reaction, no gene assigned.

Subsystem: PURINE METABOLISM